Path2Models BMID000000141694: Pentose and glucuronate interconversions
Organism: Methanoplanus petrolearius (strain DSM 11571 / OCM 486 / SEBR 4847)
1 reaction and 2 genes.
The model assigns no subsystems; reactions are grouped by the KEGG pathway of their KEGG reaction, so a group may be only a fragment of its pathway. Arrows are two-way because the pipeline did not curate directions.

1. UDP-glucose:NAD+ 6-oxidoreductase (MNXR24865_i), EC 1.1.1.22
   H2O + UDP-D-glucose(2-) + 2 NAD(+) ⇌ 3 H(+) + 2 NADH(2-) + UDP-alpha-D-glucuronate(3-)  (intracellular)
   Genes: MPET_RS05215 [Mpet_1016] or MetaCyc_GHOF_1042_MONOMER

Genes: MPET_RS05215, MetaCyc_GHOF_1042_MONOMER